Fructose and mannose metabolism in an organism or community that the file does not name
Subsystem of ST32122_grampos_2022gapclosed (jeremymchacon/comets_protocols), a genome-scale metabolic model of an organism or community that the file does not name. It holds 3 reactions and 8 genes.
The model file names no subsystems; reactions are grouped by the subsystem or pathway that their identifiers have in BiGG, VMH, KEGG or MetaCyc, so a group may be only a fragment of its pathway.

1. D Fructose 1 phosphate D glyceraldehyde 3 phosphate lyase, EC 4.1.2.13
   D-Fructose 1-phosphate <-> Dihydroxyacetone phosphate + D-Glyceraldehyde  (cytosol)
   Genes: G_ST2767721179 or ST2767722156

2. Mannose 1 phosphate guanylyltransferase, EC 2.7.7.13
   GTP + H+ + D-Mannose 1-phosphate -> GDP-D-mannose + Diphosphate  (cytosol)
   Genes: G_ST2767717900 or ST2767718436 or ST2767720624

3. D sorbitol dehydrogenase  D fructose producing, EC 1.1.1.15
   NAD+ + D-Sorbitol -> D-Fructose + H+ + NADH  (cytosol)
   Genes: G_ST2767714410 or ST2767719217 or ST2767719857

Genes: G_ST2767721179, ST2767722156, G_ST2767717900, ST2767718436, ST2767720624, G_ST2767714410, ST2767719217, ST2767719857